One subsystem of GCA_013393365.1 (dienerlab/2026_strain_course), a genome-scale metabolic model of an organism or community that the file does not name: 6 reactions and 2 genes.

reaction | equation | compartment | EC | gene rule | PMID
2-iminopropanoate deaminase | H2O + 2-iminiopropanoate -> Pyruvate + NH3 | cytosol | 3.5.99.10 | - | -
L-serine ammonia-lyase | L-Serine -> Pyruvate + NH3 | cytosol | 4.3.1.19 | AP022321_1_1480 | -
L-Serine hydro-lyase (deaminating) | L-Serine <-> H2O + Dehydroalanine | cytosol | 4.3.1.17 | AP022321_1_1480 | -
2-Aminoacrylate aminohydrolase | H2O + Dehydroalanine -> Pyruvate + NH3 | cytosol | 4.3.1.17 | AP022321_1_1480 | -
5,10-Methylenetetrahydrofolate:glycine hydroxymethyltransferase | H2O + Glycine + 5-10-Methylenetetrahydrofolate <-> L-Serine + Tetrahydrofolate | cytosol | 2.1.2.1 | AP022321_1_731 | -
5,10-methylenetetrahydromethanopterin:glycine hydroxymethyltransferase | L-Serine + H4MPT -> H2O + Glycine + 5,10-Methylenetetrahydromethanopterin | cytosol | 2.1.2.1 | AP022321_1_731 | - Closed in the default model.

Genes: AP022321_1_1480, AP022321_1_731

Subsystem: glycine betaine degradation I